A KEGG organism pathway
Organism: Chlamydia trachomatis IU824 (Prokaryotes > Bacteria > Chlamydiota > Chlamydia)
The steps and any description are KEGG's general ones. This genome's genes are matched to them by orthology.

Reactions:
UDP-N-acetyl-alpha-D-glucosamine => UDP-N-acetyl-3-(1-carboxyvinyl)-D-glucosamine. Phosphoenolpyruvate + UDP-N-acetyl-alpha-D-glucosamine <=> UDP-N-acetyl-3-(1-carboxyvinyl)-D-glucosamine + Orthophosphate (R00660, EC 2.5.1.7). Catalysed by UDP-N-acetylglucosamine 1-carboxyvinyltransferase: murA (BN197_4621).
UDP-N-acetyl-3-(1-carboxyvinyl)-D-glucosamine => UDP-N-acetylmuramate. UDP-N-acetylmuramate + NAD+ <=> UDP-N-acetyl-3-(1-carboxyvinyl)-D-glucosamine + NADH + H+ (R03191, EC 1.3.1.98). Catalysed by UDP-N-acetylmuramate dehydrogenase: murB (BN197_8441).
UDP-N-acetylmuramate => UDP-N-acetylmuramoyl-L-alanine. ATP + UDP-N-acetylmuramate + L-Alanine <=> ADP + Orthophosphate + UDP-N-acetylmuramoyl-L-alanine (R03193, EC 6.3.2.8). Catalysed by UDP-N-acetylmuramate--alanine ligase: murC (BN197_7721).
UDP-N-acetylmuramoyl-L-alanine => UDP-N-acetylmuramoyl-L-alanyl-D-glutamate. ATP + UDP-N-acetylmuramoyl-L-alanine + D-Glutamate <=> ADP + Orthophosphate + UDP-N-acetylmuramoyl-L-alanyl-D-glutamate (R02783, EC 6.3.2.9). Catalysed by UDP-N-acetylmuramoylalanine--D-glutamate ligase: murD (BN197_7681).
UDP-N-acetylmuramoyl-L-alanyl-gamma-D-glutamyl-L-lysine + D-Alanyl-D-alanine => UDPMurNAc(oyl-L-Ala-D-gamma-Glu-L-Lys-D-Ala-D-Ala). ATP + UDP-N-acetylmuramoyl-L-alanyl-gamma-D-glutamyl-L-lysine + D-Alanyl-D-alanine <=> ADP + Orthophosphate + UDPMurNAc(oyl-L-Ala-D-gamma-Glu-L-Lys-D-Ala-D-Ala) (R04573, EC 6.3.2.10). Catalysed by UDP-N-acetylmuramoyl-tripeptide--D-alanyl-D-alanine ligase: murF (BN197_7661).
UDPMurNAc(oyl-L-Ala-D-gamma-Glu-L-Lys-D-Ala-D-Ala) + di-trans,poly-cis-Undecaprenyl phosphate => MurAc(oyl-L-Ala-D-gamma-Glu-L-Lys-D-Ala-D-Ala)-diphospho-undecaprenol. UDPMurNAc(oyl-L-Ala-D-gamma-Glu-L-Lys-D-Ala-D-Ala) + di-trans,poly-cis-Undecaprenyl phosphate <=> UMP + MurAc(oyl-L-Ala-D-gamma-Glu-L-Lys-D-Ala-D-Ala)-diphospho-undecaprenol (R05629, EC 2.7.8.13). Catalysed by phospho-N-acetylmuramoyl-pentapeptide-transferase: mraY (BN197_7671).
MurAc(oyl-L-Ala-D-gamma-Glu-L-Lys-D-Ala-D-Ala)-diphospho-undecaprenol => Undecaprenyl-diphospho-N-acetylmuramoyl-(N-acetylglucosamine)-L-alanyl-gamma-D-glutamyl-L-lysyl-D-alanyl-D-alanine. MurAc(oyl-L-Ala-D-gamma-Glu-L-Lys-D-Ala-D-Ala)-diphospho-undecaprenol + UDP-N-acetyl-alpha-D-glucosamine <=> Undecaprenyl-diphospho-N-acetylmuramoyl-(N-acetylglucosamine)-L-alanyl-gamma-D-glutamyl-L-lysyl-D-alanyl-D-alanine + UDP (R05662, EC 2.4.1.227). Catalysed by UDP-N-acetylglucosamine--N-acetylmuramyl-(pentapeptide) pyrophosphoryl-undecaprenol N-acetylglucosamine transferase: murG (BN197_7711).
UDP-N-acetylmuramoyl-L-alanyl-D-glutamate => UDP-N-acetylmuramoyl-L-alanyl-gamma-D-glutamyl-meso-2,6-diaminopimelate. ATP + UDP-N-acetylmuramoyl-L-alanyl-D-glutamate + meso-2,6-Diaminoheptanedioate <=> ADP + Orthophosphate + UDP-N-acetylmuramoyl-L-alanyl-gamma-D-glutamyl-meso-2,6-diaminopimelate (R02788, EC 6.3.2.13). Catalysed by UDP-N-acetylmuramoyl-L-alanyl-D-glutamate--2,6-diaminopimelate ligase: murE (BN197_2691).
UDP-N-acetylmuramoyl-L-alanyl-gamma-D-glutamyl-meso-2,6-diaminopimelate + D-Alanyl-D-alanine => UDP-N-acetylmuramoyl-L-alanyl-D-glutamyl-6-carboxy-L-lysyl-D-alanyl-D-alanine. ATP + UDP-N-acetylmuramoyl-L-alanyl-gamma-D-glutamyl-meso-2,6-diaminopimelate + D-Alanyl-D-alanine <=> ADP + Orthophosphate + UDP-N-acetylmuramoyl-L-alanyl-D-glutamyl-6-carboxy-L-lysyl-D-alanyl-D-alanine (R04617, EC 6.3.2.10). Catalysed by UDP-N-acetylmuramoyl-tripeptide--D-alanyl-D-alanine ligase: murF.
UDP-N-acetylmuramoyl-L-alanyl-D-glutamyl-6-carboxy-L-lysyl-D-alanyl-D-alanine + di-trans,poly-cis-Undecaprenyl phosphate => Undecaprenyl-diphospho-N-acetylmuramoyl-L-alanyl-D-glutamyl-meso-2,6-diaminopimeloyl-D-alanyl-D-alanine. UDP-N-acetylmuramoyl-L-alanyl-D-glutamyl-6-carboxy-L-lysyl-D-alanyl-D-alanine + di-trans,poly-cis-Undecaprenyl phosphate <=> UMP + Undecaprenyl-diphospho-N-acetylmuramoyl-L-alanyl-D-glutamyl-meso-2,6-diaminopimeloyl-D-alanyl-D-alanine (R05630, EC 2.7.8.13). Catalysed by phospho-N-acetylmuramoyl-pentapeptide-transferase: mraY.
Undecaprenyl-diphospho-N-acetylmuramoyl-L-alanyl-D-glutamyl-meso-2,6-diaminopimeloyl-D-alanyl-D-alanine => Undecaprenyl-diphospho-N-acetylmuramoyl-(N-acetylglucosamine)-L-alanyl-D-glutamyl-meso-2,6-diaminopimeloyl-D-alanyl-D-alanine. Undecaprenyl-diphospho-N-acetylmuramoyl-L-alanyl-D-glutamyl-meso-2,6-diaminopimeloyl-D-alanyl-D-alanine + UDP-N-acetyl-alpha-D-glucosamine <=> Undecaprenyl-diphospho-N-acetylmuramoyl-(N-acetylglucosamine)-L-alanyl-D-glutamyl-meso-2,6-diaminopimeloyl-D-alanyl-D-alanine + UDP (R05032, EC 2.4.1.227). Catalysed by UDP-N-acetylglucosamine--N-acetylmuramyl-(pentapeptide) pyrophosphoryl-undecaprenol N-acetylglucosamine transferase: murG.
UDP-N-acetyl-3-(1-carboxyvinyl)-D-glucosamine => UDP-N-acetylmuramate. UDP-N-acetylmuramate + NADP+ <=> UDP-N-acetyl-3-(1-carboxyvinyl)-D-glucosamine + NADPH + H+ (R03192, EC 1.3.1.98). Catalysed by UDP-N-acetylmuramate dehydrogenase: murB.
D-Alanine <=> D-Alanyl-D-alanine. ATP + 2 D-Alanine <=> ADP + Orthophosphate + D-Alanyl-D-alanine (R01150, EC 6.3.2.4). Catalysed by D-alanine-D-alanine ligase: murC.
trans,trans-Farnesyl diphosphate => di-trans,poly-cis-Undecaprenyl diphosphate. trans,trans-Farnesyl diphosphate + 8 Isopentenyl diphosphate <=> di-trans,poly-cis-Undecaprenyl diphosphate + 8 Diphosphate (R06447, EC 2.5.1.31). Catalysed by undecaprenyl diphosphate synthase: uppS (BN197_4571).

Other genes on the map:
pbp (BN197_2701): penicillin-binding protein [K03587; EC 3.4.16.4]
dacC (BN197_5591): D-alanyl-D-alanine carboxypeptidase [K07258; EC 3.4.16.4]

This pathway is Peptidoglycan biosynthesis - Chlamydia trachomatis IU824.
KEGG pathway ctri00550
Class: Metabolism > Glycan biosynthesis and metabolism
